D-arabinose degradation II in an organism or community that the file does not name
Subsystem of GCA_000018045.1 (dienerlab/2026_strain_course), a genome-scale metabolic model of an organism or community that the file does not name. It holds 4 reactions and 2 genes.

1. D-arabinose aldose-ketose-isomerase, EC 5.3.1.3
   D-Arabinose <=> D-Ribulose  (cytosol)
   Genes: CP000822_1_3468

2. ATP:D-ribulose 5-phosphotransferase, EC 2.7.1.16
   ATP + D-Ribulose => H+ + ADP + D-Ribulose5-phosphate  (cytosol)
   Genes: CP000822_1_2760

3. L-fucose aldose-ketose-isomerase, EC 5.3.1.25
   L-Fucose <=> L-Fuculose  (cytosol)
   Genes: CP000822_1_3468

4. D-arabinose aldose-ketose-isomerase, EC 5.3.1.3
   D-Arabinose <=> alpha-D-Ribulose  (cytosol)
   Genes: CP000822_1_3468

Genes: CP000822_1_2760, CP000822_1_3468